Mismatch repair - Microbulbifer sp. A4B17
KEGG pathway mii03430
Organism: Microbulbifer sp. A4B17 (Prokaryotes > Bacteria > other Gammaproteobacteria > Microbulbifer)
Genes are placed on KEGG's reference pathway by orthology. The organism may not use every step.
Class: Genetic Information Processing > Replication and repair

DNA mismatch repair (MMR) is a highly conserved biological pathway that plays a key role in maintaining genomic stability. MMR corrects DNA mismatches generated during DNA replication, thereby preventing mutations from becoming permanent in dividing cells. MMR also suppresses homologous recombination and was recently shown to play a role in DNA damage signaling. Defects in MMR are associated with genome-wide instability, predisposition to certain types of cancer including HNPCC, resistance to certain chemotherapeutic agents, and abnormalities in meiosis and sterility in mammalian systems. The Escherichia coli MMR pathway has been extensively studied and is well characterized. In E. coli, the mismatch-activated MutS-MutL-ATP complex licenses MutH to incise the nearest unmethylated GATC sequence. UvrD and an exonuclease generate a gap. This gap is filled by pol III and DNA ligase. The GATC sites are then methylated by Dam. Several human MMR proteins have been identified based on their homology to E. coli MMR proteins. These include human homologs of MutS and MutL. Although E. coli MutS and MutL proteins are homodimers, human MutS and MutL homologs are heterodimers. The role of hemimethylated dGATC sites as a signal for strand discrimination is not conserved from E. coli to human. Human MMR is presumed to be nick-directed in vivo, and is thought to discriminate daughter and template strands using a strand-specific nick.

## Genes
  mutS (BTJ40_06610): DNA mismatch repair protein MutS [K03555]
  BTJ40_01405: DNA mismatch repair endonuclease MutL [K03572]
  BTJ40_14700: ATP-dependent helicase [K03657; EC 5.6.2.4]
  BTJ40_21835: DNA helicase II [K03657; EC 5.6.2.4]
  BTJ40_04480: exodeoxyribonuclease I [K01141; EC 3.1.11.1]
  BTJ40_16075: exodeoxyribonuclease VII large subunit [K03601; EC 3.1.11.6]
  BTJ40_18985: exodeoxyribonuclease VII small subunit [K03602; EC 3.1.11.6]
  recJ (BTJ40_15750): single-stranded-DNA-specific exonuclease RecJ [K07462; EC 3.1.-.-]
  BTJ40_02875: single-stranded DNA-binding protein [K03111]
  BTJ40_06350: DNA polymerase III subunit alpha [K02337; EC 2.7.7.7]
  BTJ40_00010: DNA polymerase III subunit beta [K02338; EC 2.7.7.7]
  BTJ40_04000: DNA polymerase III subunit gamma/tau [K02343; EC 2.7.7.7]
  BTJ40_17510: DNA polymerase III subunit delta [K02340; EC 2.7.7.7]
  BTJ40_13325: DNA polymerase III subunit delta' [K02341; EC 2.7.7.7]
  BTJ40_08485: DNA polymerase III subunit epsilon [K02342; EC 2.7.7.7]
  BTJ40_05120: DNA polymerase III subunit chi [K02339; EC 2.7.7.7]
  ligA (BTJ40_08235): DNA ligase [K01972; EC 6.5.1.2]
